Path2Models BMID000000141160: Arachidonic acid metabolism
Organism: Campylobacter hominis (strain ATCC BAA-381 / LMG 19568 / NCTC 13146 / CH001A)
1 reaction and 1 gene.
The model assigns no subsystems; reactions are grouped by the KEGG pathway of their KEGG reaction, so a group may be only a fragment of its pathway. Arrows are two-way because the pipeline did not curate directions.

1. Phosphatidylcholine 2-acylhydrolase, EC 3.1.1.4
   arachidonate + 1-acylglycerophosphocholine <=> a 1,2-diacyl-sn-glycero-3-phosphocholine + H2O  (intracellular)
   Genes: CHAB381_0126